Pyrimidine synthesis in Escherichia coli KTE99
Subsystem of AGORA2 Escherichia coli KTE99, a genome-scale metabolic model of Escherichia coli KTE99, version 2.01. It holds 23 reactions and 22 genes.

1. Carbamoyl-Phosphate Synthase (Glutamine-Hydrolysing), EC 6.3.5.5
   2 ATP + L-glutamine + Water + Bicarbonate → 2 ADP + Carbamoyl phosphate + L-glutamate + 2 proton + hydrogenphosphate  (cytosol)
   Genes: 1169371.3.125_4.peg or 1169371.3.126_1.peg

2. aspartate carbamoyltransferase, EC 2.1.3.2
   L-aspartate + Carbamoyl phosphate → N-Carbamoyl-L-aspartate + proton + hydrogenphosphate  (cytosol)
   Genes: 1169371.3.4622_5.peg

3. Dihydroorotase, EC 3.5.2.3
   (S)-dihydroorotate + Water ⇌ N-Carbamoyl-L-aspartate + proton  (cytosol)
   Genes: 1169371.3.1129_6.peg

4. CTP Synthase (Glutamine), EC 6.3.4.2
   ATP + L-glutamine + Water + UTP → ADP + CTP + L-glutamate + 2 proton + hydrogenphosphate  (cytosol)
   Genes: 1169371.3.2893_19.peg

5. dihydoorotic acid dehydrogenase (quinone8), EC 1.3.5.2
   (S)-dihydroorotate + Ubiquinone-8 → Orotate + Ubiquinol-8  (cytosol)
   Genes: 1169371.3.1009_7.peg

6. Orotidine-5-phosphate pyrophosphate phosphoribosyltransferase, EC 2.4.2.10
   Orotate + 5-Phospho-alpha-D-ribose 1-diphosphate → Orotidine 5-phosphate + Diphosphate  (cytosol)
   Genes: 1169371.3.3908_13.peg

7. Orotidine-5-Phosphate Decarboxylase, EC 4.1.1.23
   proton + Orotidine 5-phosphate → Carbon dioxide + UMP  (cytosol)
   Genes: 1169371.3.1401_14.peg

8. dihydroorotic acid (menaquinone-8), EC 1.3.5.2
   (S)-dihydroorotate + Menaquinone 8 → Menaquinol 8 + Orotate  (cytosol)
   Genes: 1169371.3.1009_7.peg

9. Uridine Kinase (ATP:Uridine), EC 2.7.1.213, 2.7.1.48
   ATP + Uridine → ADP + proton + UMP  (cytosol)
   Genes: WI3_RS12790 or WP_001295424.1 or (WP_000808349.1 or WI3_RS09370)

10. cytidine kinase (dCTP:Cytidine), EC 2.7.1.48
   Cytidine + dCTP → CMP + dCDP + proton  (cytosol)
   Genes: WI3_RS12790 or (WI3_RS09370 or WP_000808349.1)

11. cytidine kinase (dUTP:Cytidine), EC 2.7.1.48
   Cytidine + dUTP → CMP + dUDP + proton  (cytosol)
   Genes: WI3_RS12790 or (WP_000808349.1 or WI3_RS09370)

12. cytidine kinase (dATP:Cytidine), EC 2.7.1.48
   Cytidine + dATP → CMP + dADP + proton  (cytosol)
   Genes: WI3_RS12790 or (WI3_RS09370 or WP_000808349.1)

13. cytidine kinase (dGTP:Cytidine), EC 2.7.1.48
   Cytidine + dGTP → CMP + dGDP + proton  (cytosol)
   Genes: WI3_RS12790 or (WP_000808349.1 or WI3_RS09370)

14. cytidine kinase (dTTP:Cytidine), EC 2.7.1.48
   Cytidine + dTTP → CMP + dTDP + proton  (cytosol)
   Genes: WI3_RS12790 or (WI3_RS09370 or WP_000808349.1)

15. uridine kinase (GTP:Uridine), EC 2.7.1.48
   GTP + Uridine → GDP + proton + UMP  (cytosol)
   Genes: WI3_RS12790 or WP_001295424.1 or (WI3_RS09370 or WP_000808349.1)

16. uridine kinase (ITP:Uridine), EC 2.7.1.48
   ITP(3-) + Uridine → proton + IDP(3-) + UMP  (cytosol)
   Genes: WI3_RS12790 or WP_001295424.1 or (WP_000808349.1 or WI3_RS09370)

17. uridine kinase (UTP:Uridine), EC 2.7.1.48
   Uridine + UTP → proton + UDP + UMP  (cytosol)
   Genes: WI3_RS12790 or (WP_000808349.1 or WI3_RS09370)

18. uridine kinase (dCTP:Uridine), EC 2.7.1.48
   dCTP + Uridine → dCDP + proton + UMP  (cytosol)
   Genes: WI3_RS12790 or (WP_000808349.1 or WI3_RS09370)

19. uridine kinase (dUTP:Uridine), EC 2.7.1.48
   dUTP + Uridine → dUDP + proton + UMP  (cytosol)
   Genes: WI3_RS12790 or (WP_000808349.1 or WI3_RS09370)

20. uridine kinase (dATP:Uridine), EC 2.7.1.48
   dATP + Uridine → dADP + proton + UMP  (cytosol)
   Genes: WI3_RS12790 or (WI3_RS09370 or WP_000808349.1)

21. uridine kinase (dGTP:Uridine), EC 2.7.1.48
   dGTP + Uridine → dGDP + proton + UMP  (cytosol)
   Genes: WI3_RS12790 or (WI3_RS09370 or WP_000808349.1)

22. uridine kinase (dTTP:Uridine), EC 2.7.1.48
   dTTP + Uridine → dTDP + proton + UMP  (cytosol)
   Genes: WI3_RS12790 or (WP_000808349.1 or WI3_RS09370)

23. yUMP synthetase, EC 4.2.1.70
   alpha-D-Ribose 5-phosphate + uracil ⇌ Water + Pseudouridine 5-phosphate  (cytosol)
   Genes: (WI3_RS11600 and WI3_RS07015) or (WI3_RS17580 and (WI3_RS10200 or WP_000079112.1) and WI3_RS16695 and WI3_RS12240 and WI3_RS22535 and (WP_000846350.1 or WI3_RS17825))